One subsystem of Lactobacillus casei strain W16 (Tjmoutinho/Lactobacillus), a genome-scale metabolic model of Lacticaseibacillus casei: 7 reactions and 5 genes.
The model file names no subsystems; reactions are grouped by the subsystem or pathway that their identifiers have in BiGG, VMH, KEGG or MetaCyc, so a group may be only a fragment of its pathway.

reaction | equation | compartment | EC | gene rule | PMID
UDP-N-acetylmuramoyl-L-alanyl-D-glutamate:L-lysine gamma-ligase (ADP-forming) | ATP + L-Lysine + UDP-N-acetylmuramoyl-L-alanyl-D-glutamate <=> ADP + Phosphate + H+ + UDP-N-acetylmuramoyl-L-alanyl-D-glutamyl-L-lysine | cytosol | 6.3.2.7 | 1582__SBML_DOTUSBML_DOT__peg_._991 | -
Undecaprenyl-diphosphate phosphohydrolase | H2O + Bactoprenyl diphosphate => Phosphate + 2 H+ + Undecaprenylphosphate | cytosol | 3.6.1.27 | 1582__SBML_DOTUSBML_DOT__peg_._572 | -
UDPMurAc(oyl-L-Ala-D-gamma-Glu-L-Lys-D-Ala-D-Ala):undecaprenyl-phosphate phospho-N-acetylmuramoyl-pentapeptide-transferase | Undecaprenylphosphate + UDPMurAc(oyl-L-Ala-D-gamma-Glu-L-Lys-D-Ala-D-Ala) <=> UMP + MurAc(oyl-L-Ala-D-gamma-Glu-L-Lys-D-Ala-D-Ala)-diphospho- undecaprenol | cytosol | 2.7.8.13 | 1582__SBML_DOTUSBML_DOT__peg_._680 | -
UDP-N-acetylmuramoyl-L-alanyl-gamma-D-glutamyl-meso-2,6-diaminopimeloyl-D-alanyl-D-alanine:undecaprenyl-phosphate phospho-N-acetylmuramoyl-pentapeptide-transferase | Undecaprenylphosphate + UDP-N-acetylmuramoyl-L-alanyl-D-glutamyl-6-carboxy-L-lysyl-D-alanyl- D-alanine <=> UMP + Undecaprenyl-diphospho-N-acetylmuramoyl-L-alanyl-D-glutamyl-meso-2-6-diaminopimeloyl-D-alanyl-D-alanine | cytosol | 2.7.8.13 | 1582__SBML_DOTUSBML_DOT__peg_._680 | -
UDP-N-acetyl-D-glucosamine:undecaprenyl-diphospho-N-acetylmuramoyl-L-alanyl-gamma-D-glutamyl-meso-2,6-diaminopimeloyl-D-alanyl-D-alanine 4-beta-N-acetylglucosaminlytransferase | UDP-N-acetylglucosamine + Undecaprenyl-diphospho-N-acetylmuramoyl-L-alanyl-D-glutamyl-meso-2-6-diaminopimeloyl-D-alanyl-D-alanine <=> UDP + Undecaprenyl-diphospho-N-acetylmuramoyl--N-acetylglucosamine-L-ala-D-glu-meso-2-6-diaminopimeloyl-D-ala-D-ala | cytosol | 2.4.1.227 | 1582__SBML_DOTUSBML_DOT__peg_._682 | -
UDP-N-acetyl-D-glucosamine:N-acetyl-alpha-D-muramyl(oyl-L-Ala-gamma-D-Glu-L-Lys-D-Ala-D-Ala)-diphosphoundecaprenol 4-beta-N-acetylglucosaminlytransferase | UDP-N-acetylglucosamine + MurAc(oyl-L-Ala-D-gamma-Glu-L-Lys-D-Ala-D-Ala)-diphospho- undecaprenol <=> UDP + Undecaprenyl-diphospho-N-acetylmuramoyl-(N-acetylglucosamine)-L-alanyl-gamma-D-glutamyl-L-lysyl-D-alanyl-D-alanine | cytosol | 2.4.1.227 | 1582__SBML_DOTUSBML_DOT__peg_._682 | -
Undecaprenyl-diphospho-N-acetylmuramoyl-(N-acetylglucosamine)-L-alanyl-gamma-D-glutamyl-L-lysyl-D-alanyl-D-alanine:ammonia ligase (ADP-forming) | ATP + NH3 + Undecaprenyl-diphospho-N-acetylmuramoyl-(N-acetylglucosamine)-L-alanyl-gamma-D-glutamyl-L-lysyl-D-alanyl-D-alanine => ADP + Phosphate + H+ + Undecaprenyl-diphospho-N-acetylmuramoyl-(N-acetylglucosamine)-L-alanyl-D-isoglutaminyl-L-lysyl-D-alanyl-D-alanine | cytosol | 6.3.5.- | 1582__SBML_DOTUSBML_DOT__peg_._110 | -

Subsystem: Peptidoglycan biosynthesis